One subsystem of blankName (saracardoso/Metabolic_Models), a genome-scale metabolic model of Homo sapiens: 63 reactions and 50 genes.

1. MAR00457, EC 2.7.1.31
   ATP + glycerate -> 3-phospho-D-glycerate + ADP + H+  (cytosol)
   Genes: GLYCTK
   Evidence: PMID 16753811, 216417, 2537226, 6252205 Closed in the default model.

2. MAR03839, EC 1.1.1.95
   3-phospho-D-glycerate + NAD+ <-> 3-phosphonooxypyruvate + H+ + NADH  (cytosol)
   Genes: PHGDH or UBAC2
   Evidence: PMID 14645240

3. MAR03841, EC 2.6.1.52
   3-phosphonooxypyruvate + glutamate <-> 3-phosphoserine + AKG  (cytosol)
   Genes: PSAT1
   Evidence: PMID 12633500, 6089514

4. MAR03843, EC 3.1.3.3
   3-phosphoserine + H2O -> Pi + serine  (cytosol)
   Genes: VPS29 or PSPH
   Evidence: PMID 4307821 Closed in the default model.

5. MAR03845, EC 2.1.2.1
   serine + THF -> 5,10-methylene-THF + glycine + H2O  (cytosol)
   Genes: SHMT1
   Evidence: PMID 10762066, 6821365, 8505317 Closed in the default model.

6. MAR03901, EC 2.1.1.20
   glycine + SAM -> H+ + SAH + sarcosine  (cytosol)
   Genes: GNMT
   Evidence: PMID 9597750 Closed in the default model.

7. MAR04700, EC 1.5.8.4
   formaldehyde + H+ + NADPH + sarcosine <-> dimethylglycine + H2O + NADP+  (cytosol)
   Genes: PDPR or DMGDH

8. MAR04582, EC 2.1.4.1
   arginine + glycine <-> guanidinoacetate + ornithine  (cytosol)
   Genes: GATM
   Evidence: PMID 15465786, 9148748

9. Formation of Hexanoyl-Glycine, EC 2.3.1.13
   glycine + hexanoyl-CoA -> CoA + H+ + Hexanoyl-Glycine  (cytosol)
   Genes: GLYAT
   Evidence: PMID 500826, 8283379, 22133302, 8725270 Closed in the default model.

10. Formation of Suberyl-Glycine, EC 2.3.1.13
   glycine + Suberyl Coenzyme A -> CoA + H+ + Suberyl-Glycine  (cytosol)
   Genes: GLYAT
   Evidence: PMID 2775902, 947635 Closed in the default model.

11. MAR03883, EC 4.3.1.17, 4.3.1.19
   serine -> H+ + NH3 + pyruvate  (cytosol)
   Genes: SDS or SDSL or SRR
   Evidence: PMID 4433562 Closed in the default model.

12. MAR04198, EC 2.6.1.51
   pyruvate + serine -> alanine + hydroxypyruvate  (cytosol)
   Genes: AGXT
   Evidence: PMID 10347152, 6469715

13. MAR04200, EC 4.3.1.17, 4.3.1.19
   serine -> dehydroalanine + H2O  (cytosol)
   Genes: SDS or SDSL or SRR
   Evidence: PMID 4433562

14. MAR03974, EC 4.3.1.17, 4.3.1.19
   dehydroalanine + H2O -> H+ + NH3 + pyruvate  (cytosol)
   Genes: SDS or SDSL or SRR
   Evidence: PMID 15618015, 4156834 Closed in the default model.

15. MAR00460, EC 2.7.1.31
   ATP + glycerate -> 3-phospho-D-glycerate + ADP + H+  (mitochondria)
   Genes: GLYCTK
   Evidence: PMID 16753811, 216417, 2537226, 6252205 Closed in the default model.

16. MAR03750, EC 2.3.1.13
   CoA + H+ + isobutyrylglycine -> glycine + isobutyryl-CoA  (mitochondria)
   Genes: GLYAT or GLYATL2 or GLYATL1
   Evidence: PMID 3707752 Closed in the default model.

17. MAR03771, EC 2.3.1.13
   CoA + H+ + isovalerylglycine <-> glycine + isovaleryl-CoA  (mitochondria)
   Genes: GLYAT or GLYATL2 or GLYATL1
   Evidence: PMID 3707752

18. MAR03782, EC 2.3.1.13
   2-methylbutyryl-CoA + glycine -> 2-methylbutyrylglycine + CoA + H+  (mitochondria)
   Genes: GLYAT or GLYATL2 or GLYATL1
   Evidence: PMID 3707752 Closed in the default model.

19. MAR03847, EC 2.3.1.29
   CoA + L-2-amino-3-oxobutanoic acid <-> acetyl-CoA + glycine  (mitochondria)
   Genes: GCAT

20. Acetylation of Glycine
   acetyl-CoA + glycine -> CoA + H+ + Acetyl-Glycine  (mitochondria)
   Evidence: PMID 24816252

21. Acetylation of Threonine
   acetyl-CoA + threonine -> CoA + H+ + Acetyl-Threonine  (mitochondria)
   Evidence: PMID 24816252 Closed in the default model.

22. Acetylation of Homoserine
   acetyl-CoA + homoserine -> CoA + H+ + Acetylhomoserine  (mitochondria)
   Evidence: PMID 24816252 Closed in the default model.

23. MAR04742, EC 2.3.1.37
   glycine + H+ + succinyl-CoA -> 5-aminolevulinate + CO2 + CoA  (mitochondria)
   Genes: ALAS1 or ALAS2 or CPNE7
   Evidence: PMID 7592562 Closed in the default model.

24. MAR04792, EC 2.1.2.1
   5,10-methylene-THF + glycine + H2O <-> serine + THF  (mitochondria)
   Genes: SHMT2
   Evidence: PMID 10762066, 6821365, 8505317

25. MAR08434, EC 1.8.1.4, 2.1.2.10
   S-aminomethyldihydrolipoamide + THF -> 5,10-methylene-THF + dihydrolipoamide + H+ + NH3  (mitochondria)
   Genes: DLD and GCSH and AMT and GLDC Closed in the default model.

26. MAR06409, EC 1.8.1.4, 2.1.2.10
   H+ + lipoamide + NADH <-> dihydrolipoamide + NAD+  (mitochondria)
   Genes: DLD and GCSH and AMT and GLDC
   Evidence: PMID 2643922

27. MAR08436, EC 1.8.1.4, 2.1.2.10
   S-aminomethyldihydrolipoylprotein + THF -> 5,10-methylene-THF + dihydrolipoylprotein + H+ + NH3  (mitochondria)
   Genes: DLD and GCSH and AMT and GLDC Closed in the default model.

28. MAR08433, EC 1.8.1.4, 2.1.2.10
   glycine + H+ + lipoamide -> CO2 + S-aminomethyldihydrolipoamide  (mitochondria)
   Genes: DLD and GCSH and AMT and GLDC Closed in the default model.

29. MAR08435, EC 1.4.4.2
   glycine + H+ + lipoylprotein -> CO2 + S-aminomethyldihydrolipoylprotein  (mitochondria)
   Genes: DLD and GCSH and AMT and GLDC Closed in the default model.

30. Formation of Propionyl-Glycine, EC 2.3.1.13
   glycine + propanoyl-CoA -> CoA + H+ + Propionyl-Glycine  (mitochondria)
   Genes: GLYAT Closed in the default model.

31. Formation of Tiglylglycine, EC 2.3.1.13
   glycine + tiglyl-CoA -> CoA + H+ + Tiglyl Glycine  (mitochondria)
   Genes: GLYAT Closed in the default model.

32. MAR03770, EC 1.3.8.5
   3-methylcrotonyl-CoA + FADH2 <-> FAD + isovaleryl-CoA  (mitochondria)
   Genes: ACADSB

33. MAR03752, EC 1.3.8.5
   FADH2 + methacrylyl-CoA -> FAD + isobutyryl-CoA  (mitochondria)
   Genes: ACADSB Closed in the default model.

34. MAR03772, EC 2.3.1.13
   3-methylcrotonoylglycine + CoA + H+ -> 3-methylcrotonyl-CoA + glycine  (mitochondria)
   Genes: GLYAT or GLYATL2 or GLYATL1
   Evidence: PMID 657530, 11406611 Closed in the default model.

35. MAR03784, EC 1.3.8.5
   2-methylbutyryl-CoA + FAD -> FADH2 + tiglyl-CoA  (mitochondria)
   Genes: ACADSB Closed in the default model.

36. MAR03849, EC 1.5.3.1, 1.5.99.1
   H2O + O2 + sarcosine -> formaldehyde + glycine + H2O2  (peroxisome)
   Genes: SARDH or PIPOX

37. MAR04789, EC 1.4.3.3
   glycine + H2O + O2 -> glyoxalate + H+ + H2O2 + NH3  (peroxisome)
   Genes: DAO Closed in the default model.

38. MAR04791, EC 2.6.1.44
   alanine + glyoxalate -> glycine + pyruvate  (peroxisome)
   Genes: AGXT Closed in the default model.

39. MAR04467, EC 2.6.1.51
   pyruvate + serine -> alanine + hydroxypyruvate  (peroxisome)
   Genes: AGXT Closed in the default model.

40. MAR03852, EC 1.4.3.21
   aminoacetone + H2O + O2 -> H+ + H2O2 + methylglyoxal + NH3  (cytosol)
   Genes: AOC3 Closed in the default model.

41. MAR03856, EC 1.1.1.79, 1.1.1.81
   H+ + methylglyoxal + NADH -> D-lactaldehyde + NAD+  (cytosol)
   Genes: GRHPR

42. MAR03860
   H+ + L-2-amino-3-oxobutanoic acid -> aminoacetone + CO2  (mitochondria)

43. MAR03939, EC 2.3.1.37
   2-amino-3-oxoadipate + CoA -> glycine + succinyl-CoA  (mitochondria)
   Genes: ALAS1 or ALAS2 or CPNE7
   Evidence: PMID 7592562 Closed in the default model.

44. MAR04199, EC 3.5.1.14
   H2O + N-acetyl-L-alanine -> acetate + alanine  (cytosol)
   Genes: ABHD14A-ACY1 or ACY1
   Evidence: PMID 9518469 Closed in the default model.

45. MAR04584, EC 2.7.3.2
   ATP + creatine <-> ADP + creatine-phosphate + H+  (cytosol)
   Genes: CKM or CKMT2 or CKB or CKMT1A or CKMT1B

46. MAR04696, EC 1.1.99.1
   choline + NAD+ -> betaine_aldehyde + H+ + NADH  (cytosol)
   Genes: CHDH

47. MAR04697, EC 1.2.1.8
   betaine_aldehyde + H2O + NAD+ -> betaine + 2 H+ + NADH  (cytosol)
   Genes: ALDH7A1
   Evidence: PMID 10505788, 7646513

48. MAR04699, EC 2.1.1.5
   betaine + homocysteine -> dimethylglycine + methionine  (cytosol)
   Genes: BHMT2 or BHMT Closed in the default model.

49. MAR04698, EC 1.2.1.8
   betaine_aldehyde + H2O + NADP+ -> betaine + 2 H+ + NADPH  (cytosol)
   Genes: ALDH7A1
   Evidence: PMID 10505788, 7646513

50. MAR04788, EC 2.6.1.44
   alanine + glyoxalate -> glycine + pyruvate  (mitochondria)
   Genes: AGXT2 or AGXT Closed in the default model.

51. MAR08437, EC 1.8.1.4, 2.1.2.10
   H+ + lipoylprotein + NADH -> dihydrolipoylprotein + NAD+  (mitochondria)
   Genes: DLD and GCSH and AMT and GLDC Closed in the default model.

52. MAR08439, EC 1.5.8.4
   dimethylglycine + FAD + H2O -> FADH2 + formaldehyde + sarcosine  (mitochondria)
   Genes: DMGDH Closed in the default model.

53. MAR08441, EC 1.1.99.1
   choline + FAD -> betaine_aldehyde + FADH2  (mitochondria)
   Genes: CHDH

54. MAR08440, EC 1.2.1.8
   betaine_aldehyde + H2O + NAD+ -> betaine + 2 H+ + NADH  (mitochondria)
   Genes: ALDH7A1

55. MAR09718, EC 2.7.1.39
   ATP + homoserine -> ADP + H+ + O-phospho-L-homoserine  (cytosol)

56. MAR09486, EC 4.2.3.1
   H2O + O-phospho-L-homoserine -> Pi + threonine  (cytosol)
   Genes: THNSL1

57. MAR04284
   threonine -> acetaldehyde + glycine  (cytosol) Closed in the default model.

58. MAR04348, EC 4.3.1.19
   threonine -> 2-oxobutyrate + H+ + NH3  (cytosol)
   Genes: SDS or SDSL Closed in the default model.

59. MAR08442, EC 1.2.7.2
   2-oxobutyrate + CoA + NAD+ -> CO2 + NADH + propanoyl-CoA  (cytosol) Closed in the default model.

60. MAR05392, EC 6.3.2.17
   6 ATP + 6 glutamate + THF -> 6 ADP + 6 H+ + 6 Pi + THF-hexaglutamate  (cytosol)
   Genes: FPGS
   Evidence: PMID 16859665, 2645826, 2695555, 7027025, 7142207 Closed in the default model.

61. MAR05393, EC 3.4.19.9
   6 H2O + THF-hexaglutamate -> 6 glutamate + THF  (cytosol)
   Genes: GGH
   Evidence: PMID 12909365, 16859665 Closed in the default model.

62. MAR07702, EC 1.1.1.79, 1.1.1.81
   glyoxalate + H+ + NADPH <-> glycolate + NADP+  (cytosol)
   Genes: GRHPR

63. MAR07703, EC 1.1.3.15
   glycolate + O2 -> glyoxalate + H2O2  (cytosol)
   Genes: HAO1 or HAO2 Closed in the default model.

Genes: GLYCTK, GLYAT, GLYATL2, GLYATL1, ACADSB, PHGDH, UBAC2, PSAT1, VPS29, PSPH, SHMT1, GCAT, SARDH, PIPOX, AOC3, GRHPR, SDS, SDSL, SRR, GNMT, ALAS1, ALAS2, CPNE7, AGXT, ABHD14A-ACY1, ACY1, GATM, CKM, CKMT2, CKB, CKMT1A, CKMT1B, CHDH, ALDH7A1, BHMT2, BHMT, PDPR, DMGDH, AGXT2, DAO, SHMT2, FPGS, GGH, DLD, GCSH, AMT, GLDC, HAO1, HAO2, THNSL1

Subsystem: Glycine, serine and threonine metabolism